One subsystem of 1211813.139 (emmamglass/ProbioticsAndWomensHealth), a genome-scale metabolic model of Alistipes ihumii AP11: 6 reactions and 1 gene.
The model file names no subsystems; reactions are grouped by the subsystem or pathway that their identifiers have in BiGG, VMH, KEGG or MetaCyc, so a group may be only a fragment of its pathway.
Gene identifiers with a prefix, such as ald:GFH31_12615, appear to be sequence matches in KEGG and can belong to other species.

1. 2-(2'-methylthio)ethylmalate hydroxymutase, EC 5.4.4.-
   2-(2'-Methylthio)ethylmalate <-> 3-(2'-Methylthio)ethylmalate  (cytosol)
   Genes: ald:GFH31_12615

2. 2-(3'-methylthio)heptylmalate hydroxymutase, EC 5.4.4.-
   2-(7'-Methylthio)heptylmalate <-> 3-(7'-Methylthio)heptylmalate  (cytosol)
   Genes: ald:GFH31_12615

3. 2-(3'-methylthio)butylmalate hydroxymutase, EC 5.4.4.-
   2-(4'-Methylthio)butylmalate <-> 3-(4'-Methylthio)butylmalate  (cytosol)
   Genes: ald:GFH31_12615

4. 2-(3'-methylthio)pentylmalate hydroxymutase, EC 5.4.4.-
   2-(5'-Methylthio)pentylmalate <-> 3-(5'-Methylthio)pentylmalate  (cytosol)
   Genes: ald:GFH31_12615

5. 2-(3'-methylthio)hexylmalate hydroxymutase, EC 5.4.4.-
   2-(6'-Methylthio)hexylmalate <-> 3-(6'-Methylthio)hexylmalate  (cytosol)
   Genes: ald:GFH31_12615

6. 2-(3'-methylthio)propylmalate hydroxymutase, EC 5.4.4.-
   2-(3'-Methylthio)propylmalate <-> 3-(3'-Methylthio)propylmalate  (cytosol)
   Genes: ald:GFH31_12615

Subsystem: Glucosinolate biosynthesis